dTDP-L-rhamnose biosynthesis in an organism or community that the file does not name
Subsystem of filtered-Reactions.tbl (DriesClose/Validation-PaRMMoSaHN), a genome-scale metabolic model of an organism or community that the file does not name. It holds 7 reactions and 4 genes.

- Glucose-1-phosphate ⇌ D-glucose-6-phosphate in the cytosol. alpha-D-Glucose 1-phosphate 1,6-phosphomutase (EC 5.4.2.2, 2.7.5.1), encoded by BCPNCO_11940.
- Ribose 1-phosphate ⇌ ribose-5-phosphate in the cytosol. D-Ribose 1,5-phosphomutase (EC 5.4.2.7, 2.7.5.6), encoded by BCPNCO_10615 or BCPNCO_11940.
- Glucose-1-phosphate + TTP ⇌ PPi + dTDPglucose in the cytosol. dTTP:alpha-D-glucose-1-phosphate thymidylyltransferase (EC 2.7.7.24), encoded by BCPNCO_11920.
- dTDPglucose → H2O + dTDP-4-oxo-6-deoxy-D-glucose in the cytosol. dTDPglucose 4,6-hydro-lyase (EC 4.2.1.46), encoded by BCPNCO_11915.
- alpha-D-Hexose 1-phosphate ⇌ alpha-D-Hexose 6-phosphate in the cytosol. alpha-D-Hexose 1-phosphate 1,6-phosphomutase (EC 5.4.2.2, 2.7.5.1), encoded by BCPNCO_11940.
- Glucose-1-phosphate ⇌ beta-D-Glucose 6-phosphate in the cytosol. alpha-D-glucose 1,6-phosphomutase (EC 5.4.2.2, 2.7.5.1), encoded by BCPNCO_11940.
- Ribose 1-phosphate ⇌ alpha-D-Ribose 5-phosphate in the cytosol. D-Ribose 1,5-phosphomutase (EC 5.4.2.7, 2.7.5.6), encoded by BCPNCO_10615 or BCPNCO_11940.

Genes: BCPNCO_11940, BCPNCO_10615, BCPNCO_11920, BCPNCO_11915